Ubiquinone and other terpenoid-quinone biosynthesis in an organism or community that the file does not name
Subsystem of bin29.mdl (vicru93/Community-scale-metabolic-modelling-in-AD), a genome-scale metabolic model of an organism or community that the file does not name. It holds 9 reactions and 13 genes.
The model file names no subsystems; reactions are grouped by the subsystem or pathway that their identifiers have in BiGG, VMH, KEGG or MetaCyc, so a group may be only a fragment of its pathway.

- 2-Oxoglutarate + L-Tyrosine <-> L-Glutamate + p-hydroxyphenylpyruvate in the cytosol. L-Tyrosine:2-oxoglutarate aminotransferase (EC 2.6.1.5, 2.6.1.1, 2.6.1.57, 2.6.1.9), encoded by (bin29_SPAdes_re-assembly_contigs.fa_assembly.RAST.CDS.2159 and bin29_SPAdes_re-assembly_contigs.fa_assembly.RAST.CDS.1738 and bin29_SPAdes_re-assembly_contigs.fa_assembly.RAST.CDS.2159_mRNA and bin29_SPAdes_re-assembly_contigs.fa_assembly.RAST.CDS.1601 and bin29_SPAdes_re-assembly_contigs.fa_assembly.RAST.CDS.1590 and bin29_SPAdes_re-assembly_contigs.fa_assembly.RAST.CDS.1701 and bin29_SPAdes_re-assembly_contigs.fa_assembly.RAST.CDS.1701_mRNA and bin29_SPAdes_re-assembly_contigs.fa_assembly.RAST.CDS.1590_mRNA and bin29_SPAdes_re-assembly_contigs.fa_assembly.RAST.CDS.439) or (bin29_SPAdes_re-assembly_contigs.fa_assembly.RAST.CDS.513_mRNA and bin29_SPAdes_re-assembly_contigs.fa_assembly.RAST.CDS.2013 and bin29_SPAdes_re-assembly_contigs.fa_assembly.RAST.CDS.513 and bin29_SPAdes_re-assembly_contigs.fa_assembly.RAST.CDS.2013_mRNA).
- 4-Hydroxybenzoate + Farnesylfarnesylgeraniol -> 3-Octaprenyl-4-hydroxybenzoate + PPi + H+ in the cytosol. all-trans-octaprenyl-diphosphate:4-hydroxybenzoate 3-octaprenyltransferase (EC 2.5.1.-, 2.5.1.39), no gene assigned.
- H+ + 3-Octaprenyl-4-hydroxybenzoate -> CO2 + 2-Octaprenylphenol in the cytosol. 3-octaprenyl-4-hydroxybenzoate carboxy-lyase (EC 4.1.1.-), no gene assigned.
- Chorismate -> Isochorismate in the cytosol. Chorismate hydroxymutase (EC 5.4.4.2, 5.4.99.6), no gene assigned.
- 2-Oxoglutarate + H+ + Isochorismate -> CO2 + 2-Succinyl-5-enolpyruvyl-6-hydroxy-3-cyclohexene-1-carboxylate in the cytosol. 2-succinyl-5-enolpyruvyl-6-hydroxy-3-cyclohexene-1-carboxylate synthase (EC 2.2.1.9), no gene assigned.
- 2-Succinyl-5-enolpyruvyl-6-hydroxy-3-cyclohexene-1-carboxylate -> SHCHC + Pyruvate in the cytosol. 2-succinyl-6-hydroxy-2,4-cyclohexadiene-1-carboxylate synthase (EC 4.2.99.20), no gene assigned.
- SHCHC -> H2O + Succinylbenzoate in the cytosol. (1R,6R)-6-hydroxy-2-succinylcyclohexa-2,4-diene-1-carboxylate hydrolyase (2-succinylbenzoate-forming) (EC 4.2.1.113), no gene assigned.
- Succinylbenzoate + ATP + CoA -> PPi + AMP + H+ + Succinylbenzoyl-CoA in the cytosol. O-Succinylbenzoate:CoA ligase (AMP-forming) (EC 6.2.1.26), no gene assigned.
- S-Adenosyl-L-methionine + 2-Octaprenyl-6-hydroxyphenol -> S-Adenosyl-homocysteine + H+ + 2-Octaprenyl-6-methoxyphenol in the cytosol. S-adenosyl-L-methionine:3-(all-trans-octaprenyl)benzene-1,2-diol 2-O-methyltransferase (EC 2.1.1.222), no gene assigned.